Taurine and hypotaurine metabolism in Rhodotorula toruloides NP11
Subsystem of Rhodosporidium toruloides-GEM_v1.3.0 (ranaabarghout/kinGEMs), a genome-scale metabolic model of Rhodotorula toruloides NP11. It holds 3 reactions and 3 genes.
The model file names no subsystems; reactions are grouped by the subsystem or pathway that their identifiers have in BiGG, VMH, KEGG or MetaCyc, so a group may be only a fragment of its pathway.

- glutathione + L-alanine => L-cysteinylglycine + L-gamma-glutamyl-L-alanine in the cytoplasm. g-glutamyltransferase (EC 2.3.2.2, 3.4.19.13), encoded by RHTO_07703. Included by getModelFromHomology
- H+ + L-glutamate => CO2 + gamma-aminobutyrate in the cytoplasm. glutamate decarboxylase (EC 4.1.1.15), encoded by RHTO_01440. Included by getModelFromHomology
- H2O + L-glutamate + NAD => 2-oxoglutarate + ammonium + H+ + NADH in the cytoplasm. glutamate dehydrogenase (NAD) (EC 1.4.1.2), encoded by RHTO_07718. Included by getModelFromHomology